Odoribacter_splanchnicus_1651_6_DSM_20712 (TobyL98/RP2_gutFBA), a genome-scale metabolic model of Odoribacter splanchnicus: subsystems with one or two reactions

Aminobenzoate degradation
1. 4-Nitrophenyl phosphate phosphohydrolase (4NTPPH2)
   H2O + 4-nitrophenyl phosphate(2-) => H+ + phosphate + 4-Hydroxynitrobenzene, p-Nitrophenol  (cytosol)
   Genes: 709991.5.peg.204 or 709991.5.peg.1757 or 709991.5.peg.2723
2. Acylamide aminohydrolase (BZAMAH)
   H2O + Benzamide => Ammonium + benzoate  (cytosol)
   Genes: 709991.5.peg.452

Phosphonate and phosphinate metabolism
1. 2 aminoethylphosphonate pyruvate transaminase (AEPPT)
   pyruvate + 2-Aminoethylphosphonate => L-alanine + Phosphonoacetaldehyde  (cytosol)
   Genes: 709991.5.peg.3248 or 709991.5.peg.3249

Glutathione metabolism
1. alanyl aminopeptidase (cys-gly) (AMPTASECG), EC 3.4.11.1, 3.4.11.2, 3.4.11.23
   H2O + L-cysteinylglycine => Glycine + L-cysteine  (cytosol)
   Genes: (709991.5.peg.1028 or 709991.5.peg.617) or 709991.5.peg.3679 or (709991.5.peg.1547 or 709991.5.peg.2471)
2. Gamma-glutamyltransferase (GGTA)
   L-glutamate(1-) + L-cysteinylglycine => H2O + Reduced glutathione  (cytosol)

Plant polysaccharide degradation
1. arabinotriose arabinosidase (ARABASE3e)
   Arabinotriose + 2 H2O => 3 L-arabinose  (extracellular space)
   Genes: 709991.5.peg.3619 or 709991.5.peg.1955 or 709991.5.peg.1956 or 709991.5.peg.1954
2. sucrose hydrolyzing enzyme (SUCR), EC 2.4.1.10, 2.4.1.4, 2.4.1.9
   H2O + Sucrose => D-glucose + D-Fructose  (cytosol)
   Genes: 709991.5.peg.284

beta-Alanine metabolism
1. aspartate 1-decarboxylase (ASP1DC), EC 4.1.1.11, 4.1.1.15
   H+ + L-aspartate(1-) => CO2 + beta-alanine  (cytosol)
   Genes: 709991.5.peg.2918

Benzoate degradation
1. 4-carboxymuconolactone decarboxylase (CMLDC), EC 4.1.1.44
   H+ + 2-Carboxy-2,5-dihydro-5-oxofuran-2-acetate => CO2 + 5-Oxo-4,5-dihydrofuran-2-acetate  (cytosol)
   Genes: 709991.5.peg.3114

Methane metabolism
1. Coenzyme B:coenzyme M:methanophenazine oxidoreductase (COBCOMOX)
   CoM-S-S-CoB + Dihydromethanophenazine <=> Coenzyme M + Coenzyme B + Methanophenazine  (cytosol)
   Genes: 709991.5.peg.431 or 709991.5.peg.430 or 709991.5.peg.429

Cholesterol metabolism
1. dimethylallyltranstransferase (DMATT), EC 2.5.1.1
   Dimethylallyl diphosphate + Isopentenyl diphosphate => Diphosphate + Geranyl diphosphate  (cytosol)
   Genes: 709991.5.peg.2843
2. geranyltranstransferase (GRTT), EC 2.5.1.10
   Isopentenyl diphosphate + Geranyl diphosphate => Diphosphate + Farnesyl diphosphate  (cytosol)
   Genes: 709991.5.peg.2843

tRNA Charging
1. Glutamyl-tRNA synthetase (GLUTRS), EC 6.1.1, 6.1.1.17, 6.1.1.24
   L-glutamate(1-) + ATP + tRNA (Glu) => AMP + Diphosphate + L-Glutamyl-tRNA(Glu)  (cytosol)
   Genes: 709991.5.peg.2889

Tetrahydrobiopterin metabolism
1. GTP cyclohydrolase I (GTPCI), EC 3.5.4.16
   H2O + GTP => H+ + 7,8-dihydroneopterin 3'-triphosphate(4-) + Formate  (cytosol)
   Genes: 709991.5.peg.3751

Miscellaneous
1. carboxylic acid dissociation (H2CO3D)
   H2O + CO2 <=> H+ + Bicarbonate  (cytosol)

Unassigned
1. oxaloacetate decarboxylase (OAADC), EC 1.1.1.38, 1.1.1.40, 4.1.1.3
   H+ + Oxaloacetate => CO2 + pyruvate  (cytosol)
   Genes: 709991.5.peg.1095 or (709991.5.peg.2200 or 709991.5.peg.1721)
2. ATP:(R)-glycerate 3-phosphotransferase Glycine, serine and threonine metabolism EC:2.7.1.31 (r0339)
   ATP + D-glycerate => H+ + ADP + 3-Phospho-D-glycerate  (cytosol)
   Genes: 709991.5.peg.477

Aminophosphonate Metabolism
1. phosphonoacetaldehyde hydrolase (PACTH)
   H2O + Phosphonoacetaldehyde => phosphate + acetaldehyde  (cytosol)
   Genes: 709991.5.peg.3247

Oxidative phosphorylation
1. inorganic diphosphatase (PPA), EC 3.6.1.1
   H2O + Diphosphate => H+ + 2 phosphate  (cytosol)
   Genes: 709991.5.peg.2423

Others
1. NADPH protein-disulfide oxidoreductase (PRODTHLOX)
   NADP+ + Protein dithiol <=> H+ + NADPH + Protein disulfide  (cytosol)
   Genes: 709991.5.peg.223 or 709991.5.peg.2034
2. Peptide-methionine thioredoxin-disulfide S-oxidoreductase (TRDOXOX)
   H2O + Oxidized thioredoxin + Peptide-L-methionine <=> Reduced thioredoxin + Peptide-L-methionine (R)-S-oxide  (cytosol)
   Genes: 709991.5.peg.324

ROS detoxification
1. superoxide dismutase (SPODM), EC 1.15.1.1
   2 H+ + 2 superoxide => O2 + Hydrogen peroxide  (cytosol)
   Genes: 709991.5.peg.2205 or 709991.5.peg.720
2. hydrogen peroxide reductase (thioredoxin) (THIORDXi), EC 1.11.1.15, 1.11.1.16
   Hydrogen peroxide + Reduced thioredoxin => 2 H2O + Oxidized thioredoxin  (cytosol)
   Genes: 709991.5.peg.601 or 709991.5.peg.3158 or 709991.5.peg.1725